Steroid degradation in Tsukamurella paurometabola (strain ATCC 8368 / DSM 20162 / JCM 10117 / NBRC 16120 / NCTC 13040)
Subsystem of Path2Models BMID000000140812, a genome-scale metabolic model of Tsukamurella paurometabola (strain ATCC 8368 / DSM 20162 / JCM 10117 / NBRC 16120 / NCTC 13040). It holds 9 reactions and 16 genes.
The model assigns no subsystems; reactions are grouped by the KEGG pathway of their KEGG reaction, so a group may be only a fragment of its pathway. Arrows are two-way because the pipeline did not curate directions.

1. cholest-4-en-3-one,NADH:oxygen oxidoreductase (26-hydroxylating) (MNXR19061_i), EC 1.14.13.141
   H2O + 3-oxocholest-4-en-26-ol + NAD(+) <=> H(+) + NADH(2-) + dioxygen + cholest-4-en-3-one  (intracellular)
   Genes: Tpau_3821

2. Cholesterol:oxygen oxidoreductase (MNXR6103_i), EC 1.1.3.6
   cholesterol + dioxygen <=> hydrogen peroxide + cholest-4-en-3-one  (intracellular)
   Genes: Tpau_0908

3. androsta-1,4-diene-3,17-dione,NADH:oxygen oxidoreductase (9alpha-hydroxylating) (MNXR19062_i), EC 1.14.13.142
   H2O + 9alpha-hydroxyandrosta-1,4-diene-3,17-dione + NAD(+) <=> H(+) + NADH(2-) + androsta-1,4-diene-3,17-dione + dioxygen  (intracellular)
   Genes: Tpau_3849 or Tpau_3851 or MetaCyc_GI2W_3890_MONOMER

4. androstenedione:acceptor Delta1-oxidoreductase (MNXR58216_i), EC 1.3.99.4
   androstenedione + an oxidized electron acceptor <=> AH2 + androsta-1,4-diene-3,17-dione  (intracellular)
   Genes: Tpau_3848 or MetaCyc_GI2W_3889_MONOMER

5. 3-Oxo-5alpha-steroid:(acceptor) delta4-oxidoreductase (MNXR59290_i), EC 1.3.99.5
   5alpha-androstane-3,17-dione + an oxidized electron acceptor <=> androstenedione + AH2  (intracellular)
   Genes: Tpau_3846

6. 3-hydroxy-9,10-secoandrosta-1,3,5(10)-triene-9,17-dione,FMNH2:oxygen oxidoreductase (MNXR61233_i), EC 1.14.14.12
   H(+) + H2O + 3,4-dihydroxy-9,10-secoandrosta-1,3,5(10)-triene-9,17-dione + flavin mononucleotide <=> FMNH2 + dioxygen + 3-hydroxy-9,10-secoandrosta-1,3,5(10)-triene-9,17-dione  (intracellular)
   Genes: Tpau_0576 or Tpau_3842 or Tpau_3845 or MetaCyc_GI2W_3886_MONOMER

7. R09885 (MNXR19078_i)
   3-hydroxy-9,10-secoandrosta-1,3,5(10)-triene-9,17-dione <=> 9alpha-hydroxyandrosta-1,4-diene-3,17-dione  (intracellular)

8. 3,4-Dihydroxy-9,10-secoandrosta-1,3,5(10)-triene-9,17-dione:oxygen 4,5-oxidoreductase (decyclizing) (MNXR56775_i), EC 1.13.11.25
   H(+) + 3-Hydroxy-5,9,17-trioxo-4,5:9,10-disecoandrosta-1(10),2-dien-4-oate <=> 3,4-dihydroxy-9,10-secoandrosta-1,3,5(10)-triene-9,17-dione + dioxygen  (intracellular)
   Genes: Tpau_3843 or MetaCyc_GI2W_3884_MONOMER

9. 4,5:9,10-diseco-3-hydroxy-5,9,17-trioxoandrosta-1(10),2-diene-4-oate hydrolase ( (2Z,4Z)-2-hydroxyhexa-2,4-dienoate-forming) (MNXR61251_i), EC 3.7.1.17
   H2O + 3-Hydroxy-5,9,17-trioxo-4,5:9,10-disecoandrosta-1(10),2-dien-4-oate <=> H(+) + 2-Hydroxy-cis-hex-2,4-dienoate + 9,17-dioxo-1,2,3,4,10,19-hexanorandrostan-5-oate  (intracellular)
   Genes: Tpau_3844 or MetaCyc_GI2W_3885_MONOMER